Pathway: Sulfur cycle - Devosia polycyclovorans
KEGG pathway dpv01320
Organism: Devosia polycyclovorans (Prokaryotes > Bacteria > Alphaproteobacteria > Devosia)
Derived from the reference map by orthology, which does not show that the pathway is active here.
Class: Pathway map

[Assimilatory sulfate reduction, sulfate => H2S (module M00176, partly present)]
1. Sulfate => Adenylyl sulfate. ATP + Sulfate <=> Diphosphate + Adenylyl sulfate (R00529, EC 2.7.7.4). Catalysed by bifunctional enzyme CysN/CysC: cysN (ACE4RL_10630); sulfate adenylyltransferase subunit 2: cysD (ACE4RL_10625).
2. Adenylyl sulfate => 3'-Phosphoadenylyl sulfate. ATP + Adenylyl sulfate <=> ADP + 3'-Phosphoadenylyl sulfate (R00509, EC 2.7.1.25). Catalysed by bifunctional enzyme CysN/CysC: cysN.
3. 3'-Phosphoadenylyl sulfate => Sulfite. Thioredoxin + 3'-Phosphoadenylyl sulfate <=> Thioredoxin disulfide + Sulfite + Adenosine 3',5'-bisphosphate (R02021, EC 1.8.4.8). Catalysed by phosphoadenosine phosphosulfate reductase: ACE4RL_09660.
4. Sulfite => Hydrogen sulfide. Hydrogen sulfide + 3 NADP+ + 3 H2O <=> Sulfite + 3 NADPH + 3 H+ (R00858, EC 1.8.1.2). Catalysed by sulfite reductase (NADPH) hemoprotein beta-component: ACE4RL_09655.

[Further reactions]
Hydrogen sulfide => L-Cysteine. O-Acetyl-L-serine + Hydrogen sulfide <=> L-Cysteine + Acetate (R00897, EC 2.5.1.47). Catalysed by cysteine synthase: ACE4RL_13400.

[Modules complete in this genome]
Cysteine biosynthesis, serine => cysteine (M00021)
